# Cardiolipin Biosynthesis CL(14:0/20:2(11Z,14Z)/16:1(9Z)/22:5(4Z,7Z,10Z,13Z,16Z)) (SMP0276097)

Organism: Mus musculus
Category: Metabolite Pathway / Metabolic

## Reactions among these elements
1. Dihydroxyacetone phosphate + NADH => Glycerol 3-phosphate + NAD; catalyst: Glycerol-3-phosphate dehydrogenase [NAD(+)], cytoplasmic (Gpd1)
2. Tetradecanoyl-CoA  + Glycerol 3-phosphate => Coenzyme A + LysoPA(14:0/0:0); catalyst: Glycerol-3-phosphate acyltransferase (Gpam), glycerol-3-phosphate acyltransferase
3. LysoPA(14:0/0:0) + Eicosadienoyl-CoA => Coenzyme A + PA(14:0/20:2(11Z,14Z)); catalyst: 1-Acyl-sn-glycerol-3-phosphate acyltransferase epsilon

## Proteins
Glycerol-3-phosphate dehydrogenase [NAD(+)], cytoplasmic (Gpd1, P13707); Glycerol-3-phosphate dehydrogenase [NAD(+)], cytoplasmic (Gpd1, Q5DTS5); 1-Acyl-sn-glycerol-3-phosphate acyltransferase epsilon (Agpat5, Q9D1E8); 1-acyl-sn-glycerol-3-phosphate acyltransferase epsilon (Agpat5, Q8CGN6); Phosphatidate cytidylyltransferase 2 (Cds2, Q99L43); Phosphatidate cytidylyltransferase 2 (Cds2, Q6NSU1); CDP-diacylglycerol--glycerol-3-phosphate 3-phosphatidyltransferase, mitochondrial (Pgs1, Q8BHF7); CDP-diacylglycerol--glycerol-3-phosphate 3-phosphatidyltransferase, mitochondrial (Pgs1, Q8R4R7); Phosphatidylglycerophosphatase and protein-tyrosine phosphatase 1 (Ptpmt1, Q66GT5); Phosphatidylglycerophosphatase and protein-tyrosine phosphatase 1 (Ptpmt1, Q9D622); Glycerol-3-phosphate acyltransferase; Cardiolipin synthase

## Genes in the diagram
Gpam, Crls1

## Metabolites
CDP-DG(16:1(9Z)/22:5(4Z,7Z,10Z,13Z,16Z)); Coenzyme A; Cytidine monophosphate; Cytidine triphosphate; Dihydroxyacetone phosphate; Eicosadienoyl-CoA; Glycerol 3-phosphate; Hydrogen Ion; LysoPA(14:0/0:0); NAD; NADH; PA(14:0/20:2(11Z,14Z)); PG(16:0/16:0); Phosphate; Pyrophosphate; Tetradecanoyl-CoA ; Water

## Summary
Cardiolipin (CL) is an important component of the inner mitochondrial membrane where it constitutes about 20% of the total lipid composition. It is essential for the optimal function of numerous enzymes that are involved in mitochondrial energy metabolism (Wikipedia). Cardiolipin biosynthesis occurs mainly in the mitochondria, but there also exists an alternative synthesis route for CDP-diacylglycerol that takes place in the endoplasmic reticulum. This second route may supplement this pathway. All membrane-localized enzymes are coloured dark green in the image. First, dihydroxyacetone phosphate (or glycerone phosphate) from glycolysis is used by the cytosolic enzyme glycerol-3-phosphate dehydrogenase [NAD(+)] to synthesize sn-glycerol 3-phosphate. Second, the mitochondrial outer membrane enzyme glycerol-3-phosphate acyltransferase esterifies an acyl-group to the sn-1 position of sn-glycerol 3-phosphate to form 1-acyl-sn-glycerol 3-phosphate (lysophosphatidic acid or LPA). Third, the enzyme 1-acyl-sn-glycerol-3-phosphate acyltransferase converts LPA into phosphatidic acid (PA or 1,2-diacyl-sn-glycerol 3-phosphate) by esterifying an acyl-group to the sn-2 position of the glycerol backbone. PA is then transferred to the inner mitochondrial membrane to continue cardiolipin synthesis. Fourth, magnesium-dependent phosphatidate cytidylyltransferase catalyzes the conversion of PA into CDP-diacylglycerol. Fifth, CDP-diacylglycerol--glycerol-3-phosphate 3-phosphatidyltransferase synthesizes phosphatidylglycerophosphate (PGP). Sixth, phosphatidylglycerophosphatase and protein-tyrosine phosphatase dephosphorylates PGP to form phosphatidylglycerol (PG). Last, cardiolipin synthase catalyzes the synthesis of cardiolipin by transferring a phosphatidyl group from a second CDP-diacylglycerol to PG. It requires a divalent metal cation cofactor.

## References
PMID 3027100, PMID 3755721, PMID 3015943, PMID 1721057, PMID 16682971, PMID 16141072